A KEGG organism pathway
Organism: Methylorubrum extorquens AM1 (Prokaryotes > Bacteria > Alphaproteobacteria > Methylorubrum)
Projected from a reference pathway through KEGG orthologs, so not all of it need apply to this organism.

## Reactions
  1D-myo-Inositol 3-phosphate => myo-Inositol. 1D-myo-Inositol 3-phosphate + H2O <=> myo-Inositol + Orthophosphate (R01187, EC 3.1.3.25). Catalysed by myo-inositol-1(or 4)-monophosphatase: suhB (Mex_1p0426), Mex_1p0663.
  Inositol 1-phosphate => myo-Inositol. Inositol 1-phosphate + H2O <=> myo-Inositol + Orthophosphate (R01185, EC 3.1.3.25). Catalysed by myo-inositol-1(or 4)-monophosphatase: suhB, Mex_1p0663.
  Glycerone phosphate => D-Glyceraldehyde 3-phosphate. D-Glyceraldehyde 3-phosphate <=> Glycerone phosphate (R01015, EC 5.3.1.1). Catalysed by triosephosphate isomerase (TIM): tpiA (Mex_1p5115).
  myo-Inositol 4-phosphate => myo-Inositol. myo-Inositol 4-phosphate + H2O <=> myo-Inositol + Orthophosphate (R01186, EC 3.1.3.25). Catalysed by myo-inositol-1(or 4)-monophosphatase: suhB, Mex_1p0663.
  D-Glucose 6-phosphate <=> 1D-myo-Inositol 3-phosphate (R07324, EC 5.5.1.4). Catalysed by myo-inositol-1-phosphate synthase: Mex_1p0140, Mex_1p2872.

Name of this pathway: Inositol phosphate metabolism - Methylorubrum extorquens AM1
KEGG pathway mea00562
Class: Metabolism > Carbohydrate metabolism
